AGORA2 Escherichia coli MP021552 8: Reactions with no subsystem
Organism: Escherichia coli MP021552 8
39 reactions and 18 genes.

- ADP [cytosol] + 4 H+ [periplasm] + phosphate [cytosol] -> ATP [cytosol] + H2O [cytosol] + 3 H+ [cytosol]. ATP synthase (four protons for one ATP), periplasmatic, no gene assigned.
- 2 H+ [cytosol] + 0.5 O2 [cytosol] + Ubiquinol-8 [cytosol] -> H2O [cytosol] + 2 H+ [periplasm] + Ubiquinone-8 [cytosol]. cytochrome oxidase bd (ubiquinol-8: 2 protons), periplasmatic, no gene assigned.
- Formate [cytosol] + 3 H+ [cytosol] + Ubiquinone-8 [cytosol] -> CO2 [cytosol] + 2 H+ [periplasm] + Ubiquinol-8 [cytosol]. formate dehydrogenase (quinone-8: 2 protons), periplasmatic, no gene assigned.
- Reduced FMN + Isethionic acid + O2 -> FMN + glycolaldehyde + H2O + H+ + Sulfite in the cytosol. FMNH2-dependent monooxygenase (EC 1.14.14.5), encoded by ECMP0215528_RS05415 or WP_000055996.1.
- Reduced FMN + methanesulfonate + O2 -> formaldehyde + FMN + H2O + H+ + Sulfite in the cytosol. FMNH2-dependent monooxygenase (methanesulfonate) (EC 1.14.14.34, 1.14.14.5, 1.14.14.), encoded by ECMP0215528_RS05415 or WP_000055996.1.
- ethanesulfonate + Reduced FMN + O2 -> Acetaldehyde + FMN + H2O + H+ + Sulfite in the cytosol. FMNH2-dependent monooxygenase (ethanesulfonate), encoded by WP_000055996.1 or ECMP0215528_RS05415.
- butanesulfonate + Reduced FMN + O2 -> Butanal + FMN + H2O + H+ + Sulfite in the cytosol. FMNH2-dependent monooxygenase (butanesulfonate) (EC 1.14.14.5), encoded by WP_000055996.1 or ECMP0215528_RS05415.
- Reduced FMN + hexanesulfonate + O2 -> FMN + H2O + H+ + hexanal + Sulfite in the cytosol. FMN-dependent monooxygenase (hexanesulfonate), encoded by WP_000055996.1 or ECMP0215528_RS05415.
- Reduced FMN + O2 + sulfoacetate -> FMN + glyoxylate + H2O + H+ + Sulfite in the cytosol. FMNH2-dependent monooxygenase (sulfoacetate), encoded by WP_000055996.1 or ECMP0215528_RS05415.
- 2 Fe2+ + H+ + NAD+ <-> 2 Fe3+ + NADH in the cytosol. Fe2 NAD oxidoreductase, encoded by ECMP0215528_RS04705.
- 0.0030965 10-Formyltetrahydrofolate + 0.0030965 2-Demethylmenaquinone 8 + 0.0030965 5-Methyltetrahydrofolate + 0.0030965 acyl carrier protein + 0.025011 Peptidoglycan polymer (n subunits) + 0.0030965 Adenosylcobalamin + 0.42793 L-alanine + 0.0030965 S-Adenosyl-L-methionine + 0.2467 L-arginine + 0.20083 L-asparagine + 0.20083 L-aspartate + 40.1102 ATP + 0.0030965 calcium(2+) + 0.0030965 Chloride + 0.010648 cardiolipin (tetraoctadecanoyl, n-C18:0) + 0.010648 cardiolipin (14-methyl-hexadecanoyl, anteiso-C17) + 0.010648 cardiolipin (15-methyl-hexadecanoyl, iso-C17) + 0.0030965 CoA + 0.0030965 Co2+ + 0.025011 core oligosaccharide lipid A + 0.084104 CTP + 0.0030965 Cu2+ + 0.076147 L-cysteine + 0.015892 dATP + 0.016149 dCTP + 0.016149 dGTP + DNA replication + 0.02504 dTDP-L-rhamnose + 0.015892 dTTP + 0.0030965 FAD + 0.0030965 Fe2+ + 0.0030965 Fe3+ + 0.21909 L-glutamine + 0.21909 L-glutamate + 0.50987 Glycine + 0.0030965 Reduced glutathione + 0.13541 GTP + 35.5403 H2O + 0.079264 L-histidine + 0.2418 L-isoleucine + 0.0030965 potassium + 0.02504 KDO(2)-lipid IV(A) with laurate + 0.37539 L-leucine + 0.28544 L-lysine + 0.1278 L-methionine + 0.0030965 magnesium + 0.0030965 Mn2+ + 0.0030965 Menaquinone 8 + 0.0030965 NAD+ + 0.0030965 NADP+ + 0.010648 phosphatidylethanolamine (dioctadecanoyl, n-C18:0) + 0.010648 Phosphatidylethanolamine (14-methyl-hexadecanoyl, anteiso-C17) + 0.010648 Phosphatidylethanolamine (15-methyl-hexadecanoyl, iso-C17) + 0.010648 Phosphatidylglycerol (dioctadecanoyl, n-C18:0) + 0.010648 Phosphatidylglycerol (14-methyl-hexadecanoyl, anteiso-C17) + 0.010648 Phosphatidylglycerol (15-methyl-hexadecanoyl, iso-C17) + 0.15452 L-phenylalanine + 0.0030965 Protoheme + 0.18435 L-proline + Protein biosynthesis + 0.0030965 Putrescine + 0.0030965 Pyridoxal 5-phosphate + 0.0030965 Ubiquinone-8 + 0.0030965 Riboflavin + RNA transcription + 0.17946 L-serine + 0.0030965 Siroheme + 0.0030965 sulfate + 0.0030965 Spermidine + 0.0030965 5,6,7,8-Tetrahydrofolate + 0.0030965 Thiamine diphosphate + 0.21107 L-threonine + 0.047202 L-tryptophan + 0.12068 L-tyrosine + 0.025011 Undecaprenyl diphosphate + 0.090832 UTP + 0.35223 L-valine + 0.0030965 Zinc -> 0.025011 Peptidoglycan polymer (n-1 subunits) + 40 ADP + 0.0030965 apoprotein + Produced biomass + 0.0030965 Cobinamide + 0.0030965 5,6-Dimethylbenzimidazole + 40 H+ + 39.9969 phosphate + 0.4846 Diphosphate in the cytosol. bio1, no gene assigned.
- H+ + NADH + Riboflavin -> NAD+ + Reduced riboflavin in the cytosol. flavin reductase (NAD) (EC 1.5.1.36, 1.5.1.41), encoded by ECMP0215528_RS02865.
- Reduced ferredoxin + NADP+ -> Oxidized ferredoxin + H+ + NADPH in the cytosol. frdo (EC 1.18.1.2), encoded by ECMP0215528_RS22205 or WP_001286998.1 or WP_000796320.1.
- Reduced ferredoxin -> Oxidized ferredoxin + Hydrogen in the cytosol. hydrogen:ferredoxin oxidoreductase (EC 1.12.7.2), no gene assigned.
- Hydrogen [cytosol] + 2 H+ [cytosol] + Ubiquinone-8 [cytosol] -> 2 H+ [periplasm] + Ubiquinol-8 [cytosol]. hydrogenase (ubiquinone-8: 2 protons), periplasmatic, no gene assigned.
- Hydrogen [cytosol] + 2 H+ [cytosol] + Menaquinone 8 [cytosol] -> 2 H+ [periplasm] + Menaquinol 8 [cytosol]. Hydrogenase (menaquinone8: 2 protons), periplasmatic, no gene assigned.
- 4 H+ [cytosol] + Menaquinol 8 [cytosol] + 0.5 O2 [cytosol] -> H2O [cytosol] + 4 H+ [periplasm] + Menaquinone 8 [cytosol]. Cytochrome oxidase, proton pump (Menaquinol), periplasmatic, no gene assigned.
- H+ + Menaquinone 8 + NADH -> Menaquinol 8 + NAD+ in the cytosol. NADH dehydrogenase (menaquinone-8 & 0 protons) (EC 1.6.5.3), encoded by WP_000211045.1 or ECMP0215528_RS06325.
- 2 H+ [cytosol] + Menaquinol 8 [cytosol] + 0.5 O2 [cytosol] -> H2O [cytosol] + 2 H+ [periplasm] + Menaquinone 8 [cytosol]. cytochrome oxidase bd (menaquinol-8: 2 protons), periplasmatic, no gene assigned.
- Dimethyl sulfoxide + Menaquinol 8 -> Dimethyl sulfide + H2O + Menaquinone 8 in the cytosol. Dimethyl sulfoxide reductase (Menaquinol 8) (EC 1.8.5.3), encoded by ECMP0215528_RS05205 and ECMP0215528_RS05210 and ECMP0215528_RS05215.
- Dimethyl sulfoxide [periplasm] + Menaquinol 8 [cytosol] -> Dimethyl sulfide [periplasm] + H2O [periplasm] + Menaquinone 8 [cytosol]. Dimethyl sulfoxide reductase (Menaquinol), periplasmatic, no gene assigned.
- 2 H+ [periplasm] + 3 Menaquinol 8 [cytosol] + Nitrite [periplasm] -> 2 H2O [periplasm] + 3 Menaquinone 8 [cytosol] + Ammonium [periplasm]. Ammonia-forming cytochrome c nitrite reductase, periplasmic (Menaquinol), periplasmatic, no gene assigned.
- 2 H+ [cytosol] + Menaquinol 8 [cytosol] + Nitrate [cytosol] -> H2O [cytosol] + 2 H+ [periplasm] + Menaquinone 8 [cytosol] + Nitrite [cytosol]. Nitrate reductase (Menaquinol-8), periplasmatic, no gene assigned.
- 6 Ferricytochrome c + 2 H2O + Ammonium <-> 6 Ferrocytochrome C + 8 H+ + Nitrite in the cytosol. Cytochrome c nitrite reductase (EC 1.7.2.2), encoded by ECMP0215528_RS23220.
- Menaquinol 8 [cytosol] + Nitrate [periplasm] -> H2O [periplasm] + Menaquinone 8 [cytosol] + Nitrite [periplasm]. Respiratory nitrate reductase, periplasmic (Menaquinol), periplasmatic, no gene assigned.
- 2 H+ [periplasm] + Nitrite [periplasm] + 3 Ubiquinol-8 [cytosol] -> 2 H2O [periplasm] + Ammonium [periplasm] + 3 Ubiquinone-8 [cytosol]. Ammonia-forming cytochrome c nitrite reductase, periplasmic (Ubiquinol), periplasmatic, no gene assigned.
- H+ + Menaquinol 8 + Trimethylamine N-oxide -> H2O + Menaquinone 8 + trimethylamine in the cytosol. Trimethylamine N-oxide reductase (menaquinol 8) (EC 1.6.6.9), encoded by ECMP0215528_RS05205 and ECMP0215528_RS05215 and ECMP0215528_RS05210.
- H+ [periplasm] + Menaquinol 8 [cytosol] + Trimethylamine N-oxide [periplasm] -> H2O [periplasm] + Menaquinone 8 [cytosol] + trimethylamine [periplasm]. Trimethylamine N-oxide reductase menaquinol 8 (extracellular) irreversible, periplasmatic, no gene assigned.
- 2-Demethylmenaquinol 8 [cytosol] + H+ [periplasm] + Trimethylamine N-oxide [periplasm] <-> 2-Demethylmenaquinone 8 [cytosol] + H2O [periplasm] + trimethylamine [periplasm]. Trimethylamine N-oxide reductase demethylmenaquinol 8 (extracellular), periplasmatic, no gene assigned.
- 2-Demethylmenaquinone 8 + Hydrogen -> 2-Demethylmenaquinol 8 in the cytosol. Hydrogenase (Demethylmenaquinone-8: 2 protons) (EC 1.12.99.6), encoded by (ECMP0215528_RS17115 or ECMP0215528_RS05610) and (ECMP0215528_RS17100 or ECMP0215528_RS05615).
- 2-Demethylmenaquinol 8 + Dimethyl sulfoxide -> 2-Demethylmenaquinone 8 + Dimethyl sulfide + H2O in the cytosol. Dimethyl sulfoxide reductase (Demethylmenaquinol 8) (EC 1.8.5.3), encoded by ECMP0215528_RS05210 and ECMP0215528_RS05215 and ECMP0215528_RS05205.
- 2-Demethylmenaquinone 8 + H+ + NADH -> 2-Demethylmenaquinol 8 + NAD+ in the cytosol. NADH dehydrogenase (demethylmenaquinone-8 & 0 protons) (EC 1.6.5.3), encoded by WP_000211045.1 or ECMP0215528_RS06325.
- 2-Demethylmenaquinol 8 [cytosol] + Dimethyl sulfoxide [periplasm] -> 2-Demethylmenaquinone 8 [cytosol] + Dimethyl sulfide [periplasm] + H2O [periplasm]. Dimethyl sulfoxide reductase (2-demethylmenaquinone), periplasmatic, no gene assigned.
- 2-Demethylmenaquinol 8 + H+ + Trimethylamine N-oxide -> 2-Demethylmenaquinone 8 + H2O + trimethylamine in the cytosol. Trimethylamine N-oxide reductase (demethylmenaquinol 8) (EC 1.6.6.9), encoded by ECMP0215528_RS05205 and ECMP0215528_RS05215 and ECMP0215528_RS05210.
- H+ + NADH + Ubiquinone-8 -> NAD+ + Ubiquinol-8 in the cytosol. NADH dehydrogenase (ubiquinone-8 ) (EC 1.6.5.3), encoded by WP_000211045.1 or ECMP0215528_RS06325.
- 4.5 H+ [cytosol] + NADH [cytosol] + Ubiquinone-8 [cytosol] -> 3.5 H+ [periplasm] + NAD+ [cytosol] + Ubiquinol-8 [cytosol]. NADH dehydrogenase (ubiquinone-8 & 3.5 protons), periplasmatic, no gene assigned.
- 2 H+ [cytosol] + Nitrate [cytosol] + Ubiquinol-8 [cytosol] -> H2O [cytosol] + 2 H+ [periplasm] + Nitrite [cytosol] + Ubiquinone-8 [cytosol]. Nitrate reductase (Ubiquinol-8), periplasmatic, no gene assigned.
- Nitrate [periplasm] + Ubiquinol-8 [cytosol] -> H2O [periplasm] + Nitrite [periplasm] + Ubiquinone-8 [cytosol]. Respiratory nitrate reductase, periplasmic (Ubiquinol), periplasmatic, no gene assigned.
- Glycerol 3-phosphate + Chinone <-> Dihydroxyacetone phosphate + Hydroquinone in the cytosol. sn-glycerol 3-phosphate:quinone oxidoreductase, encoded by WP_000448153.1.